TYR-DEG-4HPAC in Flavonifractor plautii
Subsystem of YL31 (AGStecher/OMM12-Resource), a genome-scale metabolic model of Flavonifractor plautii. It holds 18 reactions and 1 gene.

reaction | equation | compartment | EC | gene rule | PMID
rxn01564_c0: Tryptamine:oxygen oxidoreductase(deaminating)(flavin-containing) | H2O + O2 + Tryptamine -> H2O2 + NH3 + Indoleacetaldehyde | cytosol | 1.4.3.4, 1.4.3.9 | QQR07207_1 | -
rxn01715_c0: Tyramine:oxygen oxidoreductase(deaminating)(flavin-containing) | H2O + O2 + Tyramine -> H2O2 + NH3 + 4-Hydroxyphenylacetaldehyde | cytosol | 1.4.3.4, 1.4.3.9 | QQR07207_1 | -
rxn01833_c0: Aminoacetone:oxygen oxidoreductase(deaminating)(flavin-containing) | H2O + O2 + Aminoacetone -> H2O2 + NH3 + 2-Oxopropanal | cytosol | 1.4.3.4, 1.4.3.9 | QQR07207_1 | -
rxn01836_c0: 4-[(1R)-2-Amino-1-hydroxyethyl]-1,2-benzenediol:oxygen oxidoreductase(deaminating)(flavin-containing) | H2O + O2 + Arterenol -> H2O2 + NH3 + 3,4-Dihydroxymandelaldehyde | cytosol | 1.4.3.4, 1.4.3.9 | QQR07207_1 | -
rxn01903_c0: Phenethylamine:oxygen oxidoreductase (deaminating) | H2O + O2 + Phenethylamine -> H2O2 + NH3 + alpha-Tolualdehyde | cytosol | 1.4.3.4, 1.4.3.9 | QQR07207_1 | -
rxn02081_c0: 5-Hydroxytryptamine:oxygen oxidoreductase(deaminating)(flavin-containing) | H2O + O2 + Serotonin -> H2O2 + NH3 + 5-Hydroxyindoleacetaldehyde | cytosol | 1.4.3.4, 1.4.3.9 | QQR07207_1 | -
rxn02087_c0: 4-[(1R)-1-Hydroxy-2-(methylamino)ethyl]-1,2-benzenediol:oxygen oxidoreductase(deaminating)(flavin-containing) | H2O + O2 + L-Adrenaline -> H2O2 + Methanamine + 3,4-Dihydroxymandelaldehyde | cytosol | 1.4.3.4, 1.4.3.9 | QQR07207_1 | -
rxn02826_c0: N-Acetylputrescine:oxygen oxidoreductase(deaminating)(flavin-containing) | H2O + O2 + N-Acetylputrescine -> H2O2 + NH3 + N4-Acetylaminobutanal | cytosol | 1.4.3.4, 1.4.3.9 | QQR07207_1 | -
rxn02993_c0: 4-(2-Aminoethyl)-1,2-benzenediol:oxygen oxidoreductase(deaminating)(flavin-containing) | H2O + O2 + Dopamine -> H2O2 + NH3 + Protocatechuatealdehyde | cytosol | 1.4.3.4, 1.4.3.9 | QQR07207_1 | -
rxn03195_c0: N-Methylhistamine:oxygen oxidoreductase (deaminating) (copper-containing) | H2O + O2 + 3-Methylhistamine -> H2O2 + NH3 + Methylimidazoleacetaldehyde | cytosol | 1.4.3.4, 1.4.3.9 | QQR07207_1 | -
rxn03342_c0: 3-Methoxytyramine:oxygen oxidoreductase (deaminating) (copper-containing) | H2O + O2 + 3-Methoxytyramine -> H2O2 + NH3 + 3-Methoxy-4-hydroxyphenylacetaldehyde | cytosol | 1.4.3.4, 1.4.3.9 | QQR07207_1 | -
rxn03345_c0: L-Normetanephrine:oxygen oxidoreductase (deaminating) (copper-containing) | H2O + O2 + L-Normetanephrine -> H2O2 + NH3 + 3-Methoxy-4-hydroxyphenylglycolaldehyde | cytosol | 1.4.3.4, 1.4.3.9 | QQR07207_1 | -
rxn03346_c0: L-Metanephrine:oxygen oxidoreductase (deaminating) (flavin-containing) | H2O + O2 + L-Metanephrine -> H2O2 + Methanamine + 3-Methoxy-4-hydroxyphenylglycolaldehyde | cytosol | 1.4.3.4, 1.4.3.9 | QQR07207_1 | -
rxn03358_c0: 3-Hydroxykynurenamine:oxygen oxidoreductase(deaminating)(flavin-containing) | O2 + 3-Hydroxykynurenamine -> H2O2 + NH3 + Quinoline-4,8-diol | cytosol | 1.4.3.4, 1.4.3.9 | QQR07207_1 | -
rxn03359_c0: 5-Hydroxykynurenamine:oxygen oxidoreductase(deaminating)(flavin-containing) | O2 + 5-Hydroxykynurenamine -> H2O2 + NH3 + Quinoline-4,6-diol | cytosol | 1.4.3.4, 1.4.3.9 | QQR07207_1 | -
rxn11875_c0: didemethylcitalopram:oxygen oxidoreductase(deaminating)(flavin-containing) | H2O + O2 + Didemethylcitalopram -> H2O2 + NH3 + Citalopram aldehyde | cytosol | 1.4.3.4, 1.4.3.9 | QQR07207_1 | -
rxn12038_c0: Citalopram:oxygen oxidoreductase(deaminating)(flavin-containing) | H2O + O2 + Citalopram -> H2O2 + Citalopram aldehyde + (CH3)2NH | cytosol | 1.4.3.4, 1.4.3.9 | QQR07207_1 | -
rxn12039_c0: Demethylcitalopram:oxygen oxidoreductase(deaminating)(flavin-containing) | H2O + O2 + Demethylcitalopram -> H2O2 + Methanamine + Citalopram aldehyde | cytosol | 1.4.3.4, 1.4.3.9 | QQR07207_1 | -